One subsystem of Ochrobactrum_A_rhizosphaerae_MAG_01__testmultiplegenomes.RAST.fbamodel (TheMEMOLab/SalmonMicrobialGenomeAtlas_SMGA), a genome-scale metabolic model of an organism or community that the file does not name: 144 reactions and 270 genes (part 2 of 2).
The model file names no subsystems; reactions are grouped by the subsystem or pathway that their identifiers have in BiGG, VMH, KEGG or MetaCyc, so a group may be only a fragment of its pathway.

reaction | equation | compartment | EC | gene rule | PMID
L arabinose transport via ABC system | H2O [cytosol_0] + ATP [cytosol_0] + L-Arabinose [extracellular_0] => ADP [cytosol_0] + Phosphate [cytosol_0] + H+ [cytosol_0] + L-Arabinose [cytosol_0] | several | - | Ochrobactrum_A_rhizosphaerae_MAG_01__testmultiplegenomes.RAST.CDS.3407 or Ochrobactrum_A_rhizosphaerae_MAG_01__testmultiplegenomes.RAST.CDS.3406 or Ochrobactrum_A_rhizosphaerae_MAG_01__testmultiplegenomes.RAST.CDS.3405 | -
ATP phosphohydrolase disaccharide importing | H2O [cytosol_0] + ATP [cytosol_0] + Amylotriose [extracellular_0] => ADP [cytosol_0] + Phosphate [cytosol_0] + H+ [cytosol_0] + Amylotriose [cytosol_0] | several | 3.6.3.18 | Ochrobactrum_A_rhizosphaerae_MAG_01__testmultiplegenomes.RAST.CDS.2790 | -
Heme transport via ABC system | H2O [cytosol_0] + ATP [cytosol_0] + Heme [extracellular_0] => ADP [cytosol_0] + Phosphate [cytosol_0] + Heme [cytosol_0] + H+ [cytosol_0] | several | - | Ochrobactrum_A_rhizosphaerae_MAG_01__testmultiplegenomes.RAST.CDS.1049 or Ochrobactrum_A_rhizosphaerae_MAG_01__testmultiplegenomes.RAST.CDS.1050 or Ochrobactrum_A_rhizosphaerae_MAG_01__testmultiplegenomes.RAST.CDS.1048 or Ochrobactrum_A_rhizosphaerae_MAG_01__testmultiplegenomes.RAST.CDS.1051 | -
D alanine transport via proton symport | H+ [extracellular_0] + D-Alanine [extracellular_0] <=> H+ [cytosol_0] + D-Alanine [cytosol_0] | several | 2.A.3.1.- | Ochrobactrum_A_rhizosphaerae_MAG_01__testmultiplegenomes.RAST.CDS.988 or Ochrobactrum_A_rhizosphaerae_MAG_01__testmultiplegenomes.RAST.CDS.988 | -
D-galactose transport in via proton symport | H+ [extracellular_0] + Galactose [extracellular_0] <=> H+ [cytosol_0] + Galactose [cytosol_0] | several | - | Ochrobactrum_A_rhizosphaerae_MAG_01__testmultiplegenomes.RAST.CDS.1674 | -
cytosine transport in via proton symport | H+ [extracellular_0] + Cytosine [extracellular_0] <=> H+ [cytosol_0] + Cytosine [cytosol_0] | several | - | Ochrobactrum_A_rhizosphaerae_MAG_01__testmultiplegenomes.RAST.CDS.1463 | -
K plus importing ATPase | H2O [cytosol_0] + ATP [cytosol_0] + K+ [extracellular_0] => ADP [cytosol_0] + Phosphate [cytosol_0] + H+ [cytosol_0] + K+ [cytosol_0] | several | 3.6.3.10, 3.6.3.12, 7.2.2.d | Ochrobactrum_A_rhizosphaerae_MAG_01__testmultiplegenomes.RAST.CDS.2928 or Ochrobactrum_A_rhizosphaerae_MAG_01__testmultiplegenomes.RAST.CDS.2927 or Ochrobactrum_A_rhizosphaerae_MAG_01__testmultiplegenomes.RAST.CDS.2930 | -
Thiamine transporter | H+ [extracellular_0] + Thiamin [extracellular_0] <=> H+ [cytosol_0] + Thiamin [cytosol_0] | several | - | Ochrobactrum_A_rhizosphaerae_MAG_01__testmultiplegenomes.RAST.CDS.1463 | -
iron (II) transport via diffusion (extracellular to periplasm) | Fe2+ [cytosol_0] <=> Fe2+ [extracellular_0] | several | - | Ochrobactrum_A_rhizosphaerae_MAG_01__testmultiplegenomes.RAST.CDS.3565 | -
Maltose-ABC transport | H2O [cytosol_0] + ATP [cytosol_0] + Maltose [extracellular_0] => ADP [cytosol_0] + Phosphate [cytosol_0] + H+ [cytosol_0] + Maltose [cytosol_0] | several | 3.6.3.18, 3.6.3.19, 3.A.1.1.- | (Ochrobactrum_A_rhizosphaerae_MAG_01__testmultiplegenomes.RAST.CDS.509 or Ochrobactrum_A_rhizosphaerae_MAG_01__testmultiplegenomes.RAST.CDS.2787) or (Ochrobactrum_A_rhizosphaerae_MAG_01__testmultiplegenomes.RAST.CDS.3432 or Ochrobactrum_A_rhizosphaerae_MAG_01__testmultiplegenomes.RAST.CDS.2699 or Ochrobactrum_A_rhizosphaerae_MAG_01__testmultiplegenomes.RAST.CDS.3676 or Ochrobactrum_A_rhizosphaerae_MAG_01__testmultiplegenomes.RAST.CDS.1834 or Ochrobactrum_A_rhizosphaerae_MAG_01__testmultiplegenomes.RAST.CDS.2125 or Ochrobactrum_A_rhizosphaerae_MAG_01__testmultiplegenomes.RAST.CDS.3285 or Ochrobactrum_A_rhizosphaerae_MAG_01__testmultiplegenomes.RAST.CDS.893 or Ochrobactrum_A_rhizosphaerae_MAG_01__testmultiplegenomes.RAST.CDS.3191 or Ochrobactrum_A_rhizosphaerae_MAG_01__testmultiplegenomes.RAST.CDS.3979 or Ochrobactrum_A_rhizosphaerae_MAG_01__testmultiplegenomes.RAST.CDS.2469 or Ochrobactrum_A_rhizosphaerae_MAG_01__testmultiplegenomes.RAST.CDS.2069) or Ochrobactrum_A_rhizosphaerae_MAG_01__testmultiplegenomes.RAST.CDS.2788 or (Ochrobactrum_A_rhizosphaerae_MAG_01__testmultiplegenomes.RAST.CDS.2699 or Ochrobactrum_A_rhizosphaerae_MAG_01__testmultiplegenomes.RAST.CDS.3978 or Ochrobactrum_A_rhizosphaerae_MAG_01__testmultiplegenomes.RAST.CDS.2126 or Ochrobactrum_A_rhizosphaerae_MAG_01__testmultiplegenomes.RAST.CDS.2068 or Ochrobactrum_A_rhizosphaerae_MAG_01__testmultiplegenomes.RAST.CDS.892 or Ochrobactrum_A_rhizosphaerae_MAG_01__testmultiplegenomes.RAST.CDS.1171 or Ochrobactrum_A_rhizosphaerae_MAG_01__testmultiplegenomes.RAST.CDS.3431 or Ochrobactrum_A_rhizosphaerae_MAG_01__testmultiplegenomes.RAST.CDS.2136 or Ochrobactrum_A_rhizosphaerae_MAG_01__testmultiplegenomes.RAST.CDS.3285 or Ochrobactrum_A_rhizosphaerae_MAG_01__testmultiplegenomes.RAST.CDS.3191 or Ochrobactrum_A_rhizosphaerae_MAG_01__testmultiplegenomes.RAST.CDS.2470) or Ochrobactrum_A_rhizosphaerae_MAG_01__testmultiplegenomes.RAST.CDS.2790 or (Ochrobactrum_A_rhizosphaerae_MAG_01__testmultiplegenomes.RAST.CDS.2789 or Ochrobactrum_A_rhizosphaerae_MAG_01__testmultiplegenomes.RAST.CDS.2137) | -
ATP phosphohydrolase polar amino acid importing | H2O [cytosol_0] + ATP [cytosol_0] + L-Glutamate [extracellular_0] => ADP [cytosol_0] + Phosphate [cytosol_0] + L-Glutamate [cytosol_0] + H+ [cytosol_0] | several | 3.6.3.21 | Ochrobactrum_A_rhizosphaerae_MAG_01__testmultiplegenomes.RAST.CDS.1640 | -
GLUt2 | H+ [extracellular_0] + L-Glutamate [extracellular_0] <=> L-Glutamate [cytosol_0] + H+ [cytosol_0] | several | - | unknown gene | -
ecotine transport in via ABC system | H2O [cytosol_0] + ATP [cytosol_0] + Ectoine [extracellular_0] => ADP [cytosol_0] + Phosphate [cytosol_0] + H+ [cytosol_0] + Ectoine [cytosol_0] | several | - | Ochrobactrum_A_rhizosphaerae_MAG_01__testmultiplegenomes.RAST.CDS.3263 or Ochrobactrum_A_rhizosphaerae_MAG_01__testmultiplegenomes.RAST.CDS.3262 or Ochrobactrum_A_rhizosphaerae_MAG_01__testmultiplegenomes.RAST.CDS.3264 or Ochrobactrum_A_rhizosphaerae_MAG_01__testmultiplegenomes.RAST.CDS.3261 | -
Glycine betaine transport via ABC system | H2O [cytosol_0] + ATP [cytosol_0] + BET [extracellular_0] => ADP [cytosol_0] + Phosphate [cytosol_0] + H+ [cytosol_0] + BET [cytosol_0] | several | 3.A.1.12.- | Ochrobactrum_A_rhizosphaerae_MAG_01__testmultiplegenomes.RAST.CDS.2606 or Ochrobactrum_A_rhizosphaerae_MAG_01__testmultiplegenomes.RAST.CDS.2604 or Ochrobactrum_A_rhizosphaerae_MAG_01__testmultiplegenomes.RAST.CDS.2605 | -
Glycine betaine transport via proton symport reversible | H+ [extracellular_0] + BET [extracellular_0] <=> H+ [cytosol_0] + BET [cytosol_0] | several | 2.A.1.6.- | Ochrobactrum_A_rhizosphaerae_MAG_01__testmultiplegenomes.RAST.CDS.1842 or Ochrobactrum_A_rhizosphaerae_MAG_01__testmultiplegenomes.RAST.CDS.2559 | -
sulfate transporting ATPase | H2O [cytosol_0] + ATP [cytosol_0] + Sulfate [extracellular_0] => ADP [cytosol_0] + Phosphate [cytosol_0] + Sulfate [cytosol_0] + H+ [cytosol_0] | several | 3.6.3.25 | (Ochrobactrum_A_rhizosphaerae_MAG_01__testmultiplegenomes.RAST.CDS.3376 or Ochrobactrum_A_rhizosphaerae_MAG_01__testmultiplegenomes.RAST.CDS.3202) and (Ochrobactrum_A_rhizosphaerae_MAG_01__testmultiplegenomes.RAST.CDS.3374 or Ochrobactrum_A_rhizosphaerae_MAG_01__testmultiplegenomes.RAST.CDS.3204) and (Ochrobactrum_A_rhizosphaerae_MAG_01__testmultiplegenomes.RAST.CDS.3375 or Ochrobactrum_A_rhizosphaerae_MAG_01__testmultiplegenomes.RAST.CDS.3203) and Ochrobactrum_A_rhizosphaerae_MAG_01__testmultiplegenomes.RAST.CDS.3377 | -
ATP phosphohydrolase ferric ion transporting | H2O [cytosol_0] + ATP [cytosol_0] + fe3 [extracellular_0] => ADP [cytosol_0] + Phosphate [cytosol_0] + H+ [cytosol_0] + fe3 [cytosol_0] | several | 3.6.3.30, 7.2.2.e | unknown gene | -
phosphonate transporting ATPase | H2O [cytosol_0] + ATP [cytosol_0] + Phosphonate [extracellular_0] => ADP [cytosol_0] + Phosphate [cytosol_0] + H+ [cytosol_0] + Phosphonate [cytosol_0] | several | 3.6.3.28, 7.3.2.2 | Ochrobactrum_A_rhizosphaerae_MAG_01__testmultiplegenomes.RAST.CDS.4013 or Ochrobactrum_A_rhizosphaerae_MAG_01__testmultiplegenomes.RAST.CDS.4010 or Ochrobactrum_A_rhizosphaerae_MAG_01__testmultiplegenomes.RAST.CDS.4011 or Ochrobactrum_A_rhizosphaerae_MAG_01__testmultiplegenomes.RAST.CDS.4012 | -
manganese transport in via proton symport | Mn2+ [extracellular_0] + H+ [extracellular_0] => Mn2+ [cytosol_0] + H+ [cytosol_0] | several | 2.A.55.-.- | Ochrobactrum_A_rhizosphaerae_MAG_01__testmultiplegenomes.RAST.CDS.2737 | -
L-methionine S-oxide transport via ABC system | H2O [cytosol_0] + ATP [cytosol_0] + L-Methionine S-oxide [extracellular_0] => ADP [cytosol_0] + Phosphate [cytosol_0] + H+ [cytosol_0] + L-Methionine S-oxide [cytosol_0] | several | - | (Ochrobactrum_A_rhizosphaerae_MAG_01__testmultiplegenomes.RAST.CDS.3166 or Ochrobactrum_A_rhizosphaerae_MAG_01__testmultiplegenomes.RAST.CDS.606 or Ochrobactrum_A_rhizosphaerae_MAG_01__testmultiplegenomes.RAST.CDS.1881 or Ochrobactrum_A_rhizosphaerae_MAG_01__testmultiplegenomes.RAST.CDS.2308) and (Ochrobactrum_A_rhizosphaerae_MAG_01__testmultiplegenomes.RAST.CDS.608 or Ochrobactrum_A_rhizosphaerae_MAG_01__testmultiplegenomes.RAST.CDS.1879) | -
chloride (Cl-1) transport via diffusion (extracellular to periplasm) | Cl- [cytosol_0] <=> Cl- [extracellular_0] | several | - | Ochrobactrum_A_rhizosphaerae_MAG_01__testmultiplegenomes.RAST.CDS.3818 or Ochrobactrum_A_rhizosphaerae_MAG_01__testmultiplegenomes.RAST.CDS.3818 | -
Mercury (Hg+2) ABC transporter (periplasm) | H2O [cytosol_0] + ATP [cytosol_0] + Hg2+ [cytosol_0] => ADP [cytosol_0] + Phosphate [cytosol_0] + H+ [cytosol_0] + Hg2+ [extracellular_0] | several | - | Ochrobactrum_A_rhizosphaerae_MAG_01__testmultiplegenomes.RAST.CDS.1605 or Ochrobactrum_A_rhizosphaerae_MAG_01__testmultiplegenomes.RAST.CDS.1488 | -
D-malate transport in via proton symport | H+ [extracellular_0] + D-Malate [extracellular_0] <=> H+ [cytosol_0] + D-Malate [cytosol_0] | several | - | Ochrobactrum_A_rhizosphaerae_MAG_01__testmultiplegenomes.RAST.CDS.4074 | -
ATP phosphohydrolase polar amino acid importing | H2O [cytosol_0] + ATP [cytosol_0] + L-Arginine [extracellular_0] => ADP [cytosol_0] + Phosphate [cytosol_0] + L-Arginine [cytosol_0] + H+ [cytosol_0] | several | 3.6.3.21, 3.A.1.3.- | Ochrobactrum_A_rhizosphaerae_MAG_01__testmultiplegenomes.RAST.CDS.352 or Ochrobactrum_A_rhizosphaerae_MAG_01__testmultiplegenomes.RAST.CDS.1757 or Ochrobactrum_A_rhizosphaerae_MAG_01__testmultiplegenomes.RAST.CDS.353 or Ochrobactrum_A_rhizosphaerae_MAG_01__testmultiplegenomes.RAST.CDS.351 | -
ARGt2 | H+ [extracellular_0] + L-Arginine [extracellular_0] <=> H+ [cytosol_0] + L-Arginine [cytosol_0] | several | - | unknown gene | -
Hypoxanthine ion-coupled transport | H+ [extracellular_0] + HYXN [extracellular_0] <=> H+ [cytosol_0] + HYXN [cytosol_0] | several | - | Ochrobactrum_A_rhizosphaerae_MAG_01__testmultiplegenomes.RAST.CDS.436 | -
thiosulfate transport via ABC system | H2O [cytosol_0] + ATP [cytosol_0] + H2S2O3 [extracellular_0] => ADP [cytosol_0] + Phosphate [cytosol_0] + H+ [cytosol_0] + H2S2O3 [cytosol_0] | several | 3.6.3.25, 7.3.2.d | Ochrobactrum_A_rhizosphaerae_MAG_01__testmultiplegenomes.RAST.CDS.3377 or (Ochrobactrum_A_rhizosphaerae_MAG_01__testmultiplegenomes.RAST.CDS.3374 or Ochrobactrum_A_rhizosphaerae_MAG_01__testmultiplegenomes.RAST.CDS.3204) | -
maltohexaose transport via ABC system (periplasm) | H2O [cytosol_0] + ATP [cytosol_0] + Maltohexaose [extracellular_0] => ADP [cytosol_0] + Phosphate [cytosol_0] + H+ [cytosol_0] + Maltohexaose [cytosol_0] | several | - | Ochrobactrum_A_rhizosphaerae_MAG_01__testmultiplegenomes.RAST.CDS.2790 | -
nonpolar amino acid transporting ATPase | H2O [cytosol_0] + ATP [cytosol_0] + L-Isoleucine [extracellular_0] => ADP [cytosol_0] + Phosphate [cytosol_0] + H+ [cytosol_0] + L-Isoleucine [cytosol_0] | several | 3.6.3.22 | Ochrobactrum_A_rhizosphaerae_MAG_01__testmultiplegenomes.RAST.CDS.3209 or Ochrobactrum_A_rhizosphaerae_MAG_01__testmultiplegenomes.RAST.CDS.3210 or Ochrobactrum_A_rhizosphaerae_MAG_01__testmultiplegenomes.RAST.CDS.2241 or Ochrobactrum_A_rhizosphaerae_MAG_01__testmultiplegenomes.RAST.CDS.3208 or Ochrobactrum_A_rhizosphaerae_MAG_01__testmultiplegenomes.RAST.CDS.3211 | -
Branched chain amino acid:H+ symporter (Isoleucine) | L-Isoleucine [extracellular_0] + H+ [extracellular_0] <=> H+ [cytosol_0] + L-Isoleucine [cytosol_0] | several | - | unknown gene | -
Biotin ABC transporter | H2O [cytosol_0] + ATP [cytosol_0] + BIOT [extracellular_0] => ADP [cytosol_0] + Phosphate [cytosol_0] + H+ [cytosol_0] + BIOT [cytosol_0] | several | - | (Ochrobactrum_A_rhizosphaerae_MAG_01__testmultiplegenomes.RAST.CDS.710 or Ochrobactrum_A_rhizosphaerae_MAG_01__testmultiplegenomes.RAST.CDS.1720) or Ochrobactrum_A_rhizosphaerae_MAG_01__testmultiplegenomes.RAST.CDS.1721 or Ochrobactrum_A_rhizosphaerae_MAG_01__testmultiplegenomes.RAST.CDS.1722 | -
Biotin uptake | H+ [extracellular_0] + BIOT [extracellular_0] <=> BIOT [cytosol_0] + H+ [cytosol_0] | several | - | unknown gene | -
ABC type manganese permease complex | H2O [cytosol_0] + ATP [cytosol_0] + Mn2+ [extracellular_0] => ADP [cytosol_0] + Phosphate [cytosol_0] + Mn2+ [cytosol_0] + H+ [cytosol_0] | several | 3.6.3.35, 3.A.1.15.-, 7.2.2.c | Ochrobactrum_A_rhizosphaerae_MAG_01__testmultiplegenomes.RAST.CDS.3682 and Ochrobactrum_A_rhizosphaerae_MAG_01__testmultiplegenomes.RAST.CDS.3680 and Ochrobactrum_A_rhizosphaerae_MAG_01__testmultiplegenomes.RAST.CDS.3681 and Ochrobactrum_A_rhizosphaerae_MAG_01__testmultiplegenomes.RAST.CDS.3683 | -
Uracil permease | H+ [extracellular_0] + Uracil [extracellular_0] <=> H+ [cytosol_0] + Uracil [cytosol_0] | several | 2.A.40.-.- | Ochrobactrum_A_rhizosphaerae_MAG_01__testmultiplegenomes.RAST.CDS.1463 or Ochrobactrum_A_rhizosphaerae_MAG_01__testmultiplegenomes.RAST.CDS.1800 | -
ATP phosphohydrolase polar amino acid importing | H2O [cytosol_0] + ATP [cytosol_0] + L-Glutamine [extracellular_0] => ADP [cytosol_0] + Phosphate [cytosol_0] + L-Glutamine [cytosol_0] + H+ [cytosol_0] | several | 3.6.3.21, 7.4.2.1 | Ochrobactrum_A_rhizosphaerae_MAG_01__testmultiplegenomes.RAST.CDS.3652 | -
L-glutamine reversible transport via proton symport | H+ [extracellular_0] + L-Glutamine [extracellular_0] <=> H+ [cytosol_0] + L-Glutamine [cytosol_0] | several | - | unknown gene | -
nonpolar amino acid transporting ATPase | H2O [cytosol_0] + ATP [cytosol_0] + L-Valine [extracellular_0] => ADP [cytosol_0] + Phosphate [cytosol_0] + H+ [cytosol_0] + L-Valine [cytosol_0] | several | 3.6.3.22 | Ochrobactrum_A_rhizosphaerae_MAG_01__testmultiplegenomes.RAST.CDS.3209 or Ochrobactrum_A_rhizosphaerae_MAG_01__testmultiplegenomes.RAST.CDS.3210 or Ochrobactrum_A_rhizosphaerae_MAG_01__testmultiplegenomes.RAST.CDS.2241 or Ochrobactrum_A_rhizosphaerae_MAG_01__testmultiplegenomes.RAST.CDS.3208 or Ochrobactrum_A_rhizosphaerae_MAG_01__testmultiplegenomes.RAST.CDS.3211 | -
L-valine transport in via proton symport | L-Valine [extracellular_0] + H+ [extracellular_0] <=> H+ [cytosol_0] + L-Valine [cytosol_0] | several | - | unknown gene | -
Methanol diffusion | Methanol [extracellular_0] <=> Methanol [cytosol_0] | several | - | unknown gene | -
Potassium uptake | K+ [cytosol_0] => K+ [extracellular_0] | several | 1.A.1.-.- | Ochrobactrum_A_rhizosphaerae_MAG_01__testmultiplegenomes.RAST.CDS.3196 | -
thymine transport in/out via proton symport | H+ [extracellular_0] + Thymine [extracellular_0] <=> H+ [cytosol_0] + Thymine [cytosol_0] | several | - | Ochrobactrum_A_rhizosphaerae_MAG_01__testmultiplegenomes.RAST.CDS.1800 | -
thiamine transport via ABC system | H2O [cytosol_0] + ATP [cytosol_0] + Thiamin [extracellular_0] => ADP [cytosol_0] + Phosphate [cytosol_0] + H+ [cytosol_0] + Thiamin [cytosol_0] | several | 7.6.2.p | Ochrobactrum_A_rhizosphaerae_MAG_01__testmultiplegenomes.RAST.CDS.751 and Ochrobactrum_A_rhizosphaerae_MAG_01__testmultiplegenomes.RAST.CDS.753 and Ochrobactrum_A_rhizosphaerae_MAG_01__testmultiplegenomes.RAST.CDS.752 | -
Maltose permease MAL31 | H+ [extracellular_0] + L-Malate [extracellular_0] <=> H+ [cytosol_0] + L-Malate [cytosol_0] | several | 2.A.56.-.- | Ochrobactrum_A_rhizosphaerae_MAG_01__testmultiplegenomes.RAST.CDS.157 | -
L-cystine transport via ABC system | H2O [cytosol_0] + ATP [cytosol_0] + L-Cystine [extracellular_0] <=> ADP [cytosol_0] + Phosphate [cytosol_0] + H+ [cytosol_0] + L-Cystine [cytosol_0] | several | 3.A.1.3.- | Ochrobactrum_A_rhizosphaerae_MAG_01__testmultiplegenomes.RAST.CDS.2462 or Ochrobactrum_A_rhizosphaerae_MAG_01__testmultiplegenomes.RAST.CDS.2461 or Ochrobactrum_A_rhizosphaerae_MAG_01__testmultiplegenomes.RAST.CDS.2460 | -
Reduced glutathione via ABC system (periplasm) | H2O [cytosol_0] + ATP [cytosol_0] + GSH [extracellular_0] => ADP [cytosol_0] + Phosphate [cytosol_0] + GSH [cytosol_0] + H+ [cytosol_0] | several | 7.4.2.i | Ochrobactrum_A_rhizosphaerae_MAG_01__testmultiplegenomes.RAST.CDS.1892 or Ochrobactrum_A_rhizosphaerae_MAG_01__testmultiplegenomes.RAST.CDS.1891 or Ochrobactrum_A_rhizosphaerae_MAG_01__testmultiplegenomes.RAST.CDS.1893 | -
D-alanyl-D-alanine (DalaDala) transport via ABC system (periplasm) | H2O [cytosol_0] + ATP [cytosol_0] + Ala-Ala [extracellular_0] => ADP [cytosol_0] + Phosphate [cytosol_0] + H+ [cytosol_0] + Ala-Ala [cytosol_0] | several | 3.6.3.23 | Ochrobactrum_A_rhizosphaerae_MAG_01__testmultiplegenomes.RAST.CDS.1269 or (Ochrobactrum_A_rhizosphaerae_MAG_01__testmultiplegenomes.RAST.CDS.1338 or Ochrobactrum_A_rhizosphaerae_MAG_01__testmultiplegenomes.RAST.CDS.2967) or Ochrobactrum_A_rhizosphaerae_MAG_01__testmultiplegenomes.RAST.CDS.1336 or (Ochrobactrum_A_rhizosphaerae_MAG_01__testmultiplegenomes.RAST.CDS.4060 or Ochrobactrum_A_rhizosphaerae_MAG_01__testmultiplegenomes.RAST.CDS.1340 or Ochrobactrum_A_rhizosphaerae_MAG_01__testmultiplegenomes.RAST.CDS.1725 or Ochrobactrum_A_rhizosphaerae_MAG_01__testmultiplegenomes.RAST.CDS.1759) or (Ochrobactrum_A_rhizosphaerae_MAG_01__testmultiplegenomes.RAST.CDS.1339 or Ochrobactrum_A_rhizosphaerae_MAG_01__testmultiplegenomes.RAST.CDS.2968) or (Ochrobactrum_A_rhizosphaerae_MAG_01__testmultiplegenomes.RAST.CDS.1337 or Ochrobactrum_A_rhizosphaerae_MAG_01__testmultiplegenomes.RAST.CDS.2963) or Ochrobactrum_A_rhizosphaerae_MAG_01__testmultiplegenomes.RAST.CDS.535 | -
enterochelin transport (secretion) | H+ [extracellular_0] + Enterobactin [cytosol_0] <=> H+ [cytosol_0] + Enterobactin [extracellular_0] | several | - | Ochrobactrum_A_rhizosphaerae_MAG_01__testmultiplegenomes.RAST.CDS.1424 | -
S adenosylmethionine permease SAM3 | H+ [extracellular_0] + S-Adenosyl-L-methionine [extracellular_0] <=> S-Adenosyl-L-methionine [cytosol_0] + H+ [cytosol_0] | several | - | unknown gene | -
L-cysteine reversible transport via proton symport | L-Cysteine [extracellular_0] + H+ [extracellular_0] <=> H+ [cytosol_0] + L-Cysteine [cytosol_0] | several | - | unknown gene | -
Cob(1)alamin transport via ABC system (periplasm) | Cbl [extracellular_0] + H2O [cytosol_0] + ATP [cytosol_0] <=> H+ [cytosol_0] + ADP [cytosol_0] + Cbl [cytosol_0] + Phosphate [cytosol_0] | several | 3.6.3.33 | unknown gene | -
PHEt6 | L-Phenylalanine [extracellular_0] + H+ [extracellular_0] <=> H+ [cytosol_0] + L-Phenylalanine [cytosol_0] | several | 2.A.3.1.- | unknown gene | -
riboflavin transport in via proton symport | H+ [extracellular_0] + Riboflavin [extracellular_0] <=> Riboflavin [cytosol_0] + H+ [cytosol_0] | several | - | unknown gene | -
Pyridoxal transport | Pyridoxal [extracellular_0] <=> Pyridoxal [cytosol_0] | several | - | unknown gene | -
folate transport via proton simport | H+ [extracellular_0] + Folate [extracellular_0] <=> Folate [cytosol_0] + H+ [cytosol_0] | several | - | unknown gene | -
THRt2 | L-Threonine [extracellular_0] + H+ [extracellular_0] <=> H+ [cytosol_0] + L-Threonine [cytosol_0] | several | - | unknown gene | -
Pantothenate reversible transport via proton symport | PAN [extracellular_0] + H+ [extracellular_0] <=> H+ [cytosol_0] + PAN [cytosol_0] | several | - | unknown gene | -
L-alanine transport in via proton symport | H+ [extracellular_0] + L-Alanine [extracellular_0] <=> L-Alanine [cytosol_0] + H+ [cytosol_0] | several | - | unknown gene | -
Nicotinate transport Plasma membrane | Niacin [extracellular_0] <=> Niacin [cytosol_0] | several | - | unknown gene | -
TYRt6 | L-Tyrosine [extracellular_0] + H+ [extracellular_0] <=> H+ [cytosol_0] + L-Tyrosine [cytosol_0] | several | 2.A.3.1.- | unknown gene | -
L-tryptophan transport in via proton symport | H+ [extracellular_0] + L-Tryptophan [extracellular_0] <=> L-Tryptophan [cytosol_0] + H+ [cytosol_0] | several | 2.A.3.1.- | unknown gene | -
calcium transport in/out via proton antiporter | Ca2+ [extracellular_0] + H+ [cytosol_0] => H+ [extracellular_0] + Ca2+ [cytosol_0] | several | 2.A.19.-.- | unknown gene | -
Fatty acid (dodecanoate) transport via facilitated irreversible diffusion (extracellular to periplasm) | ddca [extracellular_0] => ddca [cytosol_0] | several | - | unknown gene | -
1,2 diacylglycerol transport via flipping (periplasm to cytoplasm, n-C18:0) | 1,2-Diacyl-sn-glycerol dioctadecanoyl [extracellular_0] => 1,2-Diacyl-sn-glycerol dioctadecanoyl [cytosol_0] | several | - | unknown gene | -
4-Hydroxybenzoate transport via proton symport | 4-Hydroxybenzoate [extracellular_0] + H+ [extracellular_0] => H+ [cytosol_0] + 4-Hydroxybenzoate [cytosol_0] | several | - | unknown gene | -
Copper transporting ATPase | H2O [cytosol_0] + ATP [cytosol_0] + Cu2+ [cytosol_0] => ADP [cytosol_0] + Phosphate [cytosol_0] + Cu2+ [extracellular_0] + H+ [cytosol_0] | several | 3.6.3.-, 3.6.3.4, 3.A.3.-.- | Ochrobactrum_A_rhizosphaerae_MAG_01__testmultiplegenomes.RAST.CDS.1605 or Ochrobactrum_A_rhizosphaerae_MAG_01__testmultiplegenomes.RAST.CDS.1488 or Ochrobactrum_A_rhizosphaerae_MAG_01__testmultiplegenomes.RAST.CDS.2849 | -
Copper transport via ABC system | H2O [cytosol_0] + ATP [cytosol_0] + Cu2+ [extracellular_0] => ADP [cytosol_0] + Phosphate [cytosol_0] + Cu2+ [cytosol_0] + H+ [cytosol_0] | several | - | Ochrobactrum_A_rhizosphaerae_MAG_01__testmultiplegenomes.RAST.CDS.1488 or Ochrobactrum_A_rhizosphaerae_MAG_01__testmultiplegenomes.RAST.CDS.1605 or Ochrobactrum_A_rhizosphaerae_MAG_01__testmultiplegenomes.RAST.CDS.2849 | -
Lysine/Cadaverine antiporter (periplasm) | L-Lysine [extracellular_0] + H+ [extracellular_0] + Cadaverine [cytosol_0] <=> L-Lysine [cytosol_0] + H+ [cytosol_0] + Cadaverine [extracellular_0] | several | - | Ochrobactrum_A_rhizosphaerae_MAG_01__testmultiplegenomes.RAST.CDS.104 | -
L lysine transport out via proton antiport reversible | L-Lysine [cytosol_0] + H+ [extracellular_0] <=> L-Lysine [extracellular_0] + H+ [cytosol_0] | several | - | Ochrobactrum_A_rhizosphaerae_MAG_01__testmultiplegenomes.RAST.CDS.3593 or Ochrobactrum_A_rhizosphaerae_MAG_01__testmultiplegenomes.RAST.CDS.1400 or Ochrobactrum_A_rhizosphaerae_MAG_01__testmultiplegenomes.RAST.CDS.1670 or Ochrobactrum_A_rhizosphaerae_MAG_01__testmultiplegenomes.RAST.CDS.1472 | -
ATP phosphohydrolase polar amino acid importing | H2O [cytosol_0] + ATP [cytosol_0] + L-Lysine [extracellular_0] => ADP [cytosol_0] + Phosphate [cytosol_0] + L-Lysine [cytosol_0] + H+ [cytosol_0] | several | 3.6.3.21 | (Ochrobactrum_A_rhizosphaerae_MAG_01__testmultiplegenomes.RAST.CDS.1755 or Ochrobactrum_A_rhizosphaerae_MAG_01__testmultiplegenomes.RAST.CDS.1855 or Ochrobactrum_A_rhizosphaerae_MAG_01__testmultiplegenomes.RAST.CDS.700) or Ochrobactrum_A_rhizosphaerae_MAG_01__testmultiplegenomes.RAST.CDS.699 or (Ochrobactrum_A_rhizosphaerae_MAG_01__testmultiplegenomes.RAST.CDS.1857 or Ochrobactrum_A_rhizosphaerae_MAG_01__testmultiplegenomes.RAST.CDS.702) or (Ochrobactrum_A_rhizosphaerae_MAG_01__testmultiplegenomes.RAST.CDS.701 or Ochrobactrum_A_rhizosphaerae_MAG_01__testmultiplegenomes.RAST.CDS.1856) | -
spermidine transport via ABC system | H2O [cytosol_0] + ATP [cytosol_0] + Spermidine [extracellular_0] => ADP [cytosol_0] + Phosphate [cytosol_0] + H+ [cytosol_0] + Spermidine [cytosol_0] | several | 3.6.3.31 | Ochrobactrum_A_rhizosphaerae_MAG_01__testmultiplegenomes.RAST.CDS.3608 and Ochrobactrum_A_rhizosphaerae_MAG_01__testmultiplegenomes.RAST.CDS.1228 and Ochrobactrum_A_rhizosphaerae_MAG_01__testmultiplegenomes.RAST.CDS.1229 and (Ochrobactrum_A_rhizosphaerae_MAG_01__testmultiplegenomes.RAST.CDS.1227 or Ochrobactrum_A_rhizosphaerae_MAG_01__testmultiplegenomes.RAST.CDS.2468) and (Ochrobactrum_A_rhizosphaerae_MAG_01__testmultiplegenomes.RAST.CDS.3613 or Ochrobactrum_A_rhizosphaerae_MAG_01__testmultiplegenomes.RAST.CDS.3284) | -
spermidine transport in via proton antiport | Spermidine [cytosol_0] + H+ [extracellular_0] <=> Spermidine [extracellular_0] + H+ [cytosol_0] | several | - | unknown gene | -
L-asparate transport via proton symport (3 H) | L-Aspartate [extracellular_0] + 3 H+ [extracellular_0] <=> L-Aspartate [cytosol_0] + 3 H+ [cytosol_0] | several | - | Ochrobactrum_A_rhizosphaerae_MAG_01__testmultiplegenomes.RAST.CDS.157 | -
Aspartate-H+ symport | H+ [cytosol_0] + L-Aspartate [cytosol_0] => L-Aspartate [extracellular_0] + H+ [extracellular_0] | several | - | unknown gene | -
ATP phosphohydrolase polar amino acid importing | H2O [cytosol_0] + ATP [cytosol_0] + L-Aspartate [extracellular_0] => ADP [cytosol_0] + Phosphate [cytosol_0] + L-Aspartate [cytosol_0] + H+ [cytosol_0] | several | 3.6.3.21 | Ochrobactrum_A_rhizosphaerae_MAG_01__testmultiplegenomes.RAST.CDS.1640 | -
Mg2 plus importing ATPase | H2O [cytosol_0] + ATP [cytosol_0] + Mg [extracellular_0] => ADP [cytosol_0] + Phosphate [cytosol_0] + H+ [cytosol_0] + Mg [cytosol_0] | several | 3.6.3.2, 7.2.2.m | unknown gene | -
magnesium transport in/out via permease (no H+) | Mg [cytosol_0] <=> Mg [extracellular_0] | several | 1.A.35.-.- | Ochrobactrum_A_rhizosphaerae_MAG_01__testmultiplegenomes.RAST.CDS.652 | -
L-proline transport via diffusion (extracellular to periplasm) | L-Proline [cytosol_0] <=> L-Proline [extracellular_0] | several | - | Ochrobactrum_A_rhizosphaerae_MAG_01__testmultiplegenomes.RAST.CDS.2559 or Ochrobactrum_A_rhizosphaerae_MAG_01__testmultiplegenomes.RAST.CDS.1842 | -
nonpolar amino acid transporting ATPase | H2O [cytosol_0] + ATP [cytosol_0] + L-Proline [extracellular_0] => ADP [cytosol_0] + Phosphate [cytosol_0] + H+ [cytosol_0] + L-Proline [cytosol_0] | several | 3.6.3.22 | Ochrobactrum_A_rhizosphaerae_MAG_01__testmultiplegenomes.RAST.CDS.2604 or Ochrobactrum_A_rhizosphaerae_MAG_01__testmultiplegenomes.RAST.CDS.2605 or Ochrobactrum_A_rhizosphaerae_MAG_01__testmultiplegenomes.RAST.CDS.2606 | -
L-proline transport in via proton symport | H+ [extracellular_0] + L-Proline [extracellular_0] => H+ [cytosol_0] + L-Proline [cytosol_0] | several | - | Ochrobactrum_A_rhizosphaerae_MAG_01__testmultiplegenomes.RAST.CDS.2559 or Ochrobactrum_A_rhizosphaerae_MAG_01__testmultiplegenomes.RAST.CDS.1842 | -
Cobalt-ABC transport | H2O [cytosol_0] + ATP [cytosol_0] + Co2+ [extracellular_0] => ADP [cytosol_0] + Phosphate [cytosol_0] + H+ [cytosol_0] + Co2+ [cytosol_0] | several | - | Ochrobactrum_A_rhizosphaerae_MAG_01__testmultiplegenomes.RAST.CDS.2087 or Ochrobactrum_A_rhizosphaerae_MAG_01__testmultiplegenomes.RAST.CDS.2086 or Ochrobactrum_A_rhizosphaerae_MAG_01__testmultiplegenomes.RAST.CDS.2088 | -
cobalt (Co+2) transport via diffusion (extracellular to periplasm) | Co2+ [cytosol_0] <=> Co2+ [extracellular_0] | several | - | Ochrobactrum_A_rhizosphaerae_MAG_01__testmultiplegenomes.RAST.CDS.652 | -

Subsystem: Transport